# Homologous recombination - Serratia sp. SCBI
KEGG pathway sers03440
Organism: Serratia sp. SCBI (Prokaryotes > Bacteria > Enterobacteria > Serratia)
Derived from the reference map by orthology, which does not show that the pathway is active here.
Only part of this genome's gene assignments is listed here.
Class: Genetic Information Processing > Replication and repair

[Genes]
* SERRSCBI_02010: polynucleotide phosphorylase/polyadenylase [K00962; EC 2.7.7.8]
* ruvC (SERRSCBI_13135): Holliday junction resolvase [K01159; EC 3.1.21.10]
* SERRSCBI_14040: replicative DNA helicase [K02314; EC 5.6.2.3]
* SERRSCBI_21335: replicative DNA helicase [K02314; EC 5.6.2.3]
* dnaG (SERRSCBI_20530): DNA primase [K02316; EC 2.7.7.101]
* SERRSCBI_23310: DNA polymerase I [K02335; EC 2.7.7.7]
* dnaE (SERRSCBI_18850): DNA polymerase III subunit alpha [K02337; EC 2.7.7.7]
* SERRSCBI_00165: DNA polymerase III subunit beta [K02338; EC 2.7.7.7]
* SERRSCBI_02300: DNA polymerase III subunit chi [K02339; EC 2.7.7.7]
* holA (SERRSCBI_05530): DNA polymerase III subunit delta [K02340; EC 2.7.7.7]
* SERRSCBI_08995: DNA polymerase III subunit delta' [K02341; EC 2.7.7.7]
* SERRSCBI_04010: DNA polymerase III subunit epsilon [K02342; EC 2.7.7.7]
* SERRSCBI_05080: DNA polymerase III subunits gamma and tau [K02343; EC 2.7.7.7]
* SERRSCBI_02895: DNA polymerase III subunit psi [K02344; EC 2.7.7.7]
* SERRSCBI_09160: DNA polymerase III subunit theta [K02345; EC 2.7.7.7]
* SERRSCBI_14150: DNA polymerase II subunit beta [K02345; EC 2.7.7.7]
* SERRSCBI_15970: DNA polymerase II subunit beta [K02345; EC 2.7.7.7]
* SERRSCBI_01780: primosomal replication protein N [K02686]
* SERRSCBI_14095: single-strand binding protein [K03111]
* SERRSCBI_21280: single-stranded DNA-binding protein [K03111]
* SERRSCBI_12825: DNA topoisomerase III [K03169; EC 5.6.2.1]
* SERRSCBI_04575: exonuclease SbcC [K03546]
* SERRSCBI_04580: exonuclease subunit SbcD [K03547]
* ruvA (SERRSCBI_13130): Holliday junction DNA helicase RuvA [K03550]
* ruvB (SERRSCBI_13125): Holliday junction DNA helicase RuvB [K03551; EC 5.6.2.4]
* recA (SERRSCBI_03835): recombinase A [K03553]
* recA (SERRSCBI_23636): recombinase A [K03553]
* recX (SERRSCBI_03840): recombination regulator RecX [K03565]
* recD (SERRSCBI_19050): exonuclease V subunit alpha [K03581; EC 3.1.11.5]
* recB (SERRSCBI_19055): exonuclease V subunit beta [K03582; EC 3.1.11.5]
* recO (SERRSCBI_18340): DNA repair protein RecO [K03584]
* recF (SERRSCBI_00170): recombination protein F [K03629]
* SERRSCBI_18435: recombination and repair protein [K03631]
* SERRSCBI_00850: ATP-dependent DNA helicase RecQ [K03654; EC 5.6.2.4]
* SERRSCBI_23215: ATP-dependent DNA helicase RecG [K03655; EC 5.6.2.4]
* uvrD (SERRSCBI_00825): DNA-dependent helicase II [K03657; EC 5.6.2.4]
* SERRSCBI_22870: primosome assembly protein PriA [K04066; EC 5.6.2.4]
* SERRSCBI_05065: primosomal replication protein n'' [K04067]
* SERRSCBI_05090: recombination protein RecR [K06187]
* SERRSCBI_19440: ssDNA exonuclease RecJ [K07462; EC 3.1.-.-]
